Oxidative Phosphorylation in Rhodothermus marinus DSM 4252
Subsystem of KBase model GCF_000024845.1, a genome-scale metabolic model of Rhodothermus marinus DSM 4252. It holds 10 reactions and 11 genes.
The model file names no subsystems; reactions are grouped by the subsystem or pathway that their identifiers have in BiGG, VMH, KEGG or MetaCyc, so a group may be only a fragment of its pathway.

1. succinate dehyrdogenase (rxn10126_c0)
   FADH2 + Ubiquinone-8 → FAD + H+ + Ubiquinol-8  (cytosol)
   Genes: (RMAR_RS01070 and RMAR_RS01065) or RMAR_RS01055

2. quinone reductase (rxn08976_c0), EC 1.6.5.2, 1.6.5.3
   NADH + H+ + 2-Demethylmenaquinone 8 → NAD + 2-Demethylmenaquinol 8  (cytosol)
   Genes: RMAR_RS13325

3. NAD(P) transhydrogenase (rxn10125_c0), EC 1.6.1.1
   NADH [cytosol] + NADP [cytosol] + 2 H+ [extracellular space] ⇌ NAD [cytosol] + NADPH [cytosol] + 2 H+ [cytosol]
   Genes: RMAR_RS10825 and RMAR_RS10820 and RMAR_RS10830

4. lactate oxidation (rxn08792_c0), EC 1.1.2.3
   L-Lactate + Ubiquinone-8 → Pyruvate + Ubiquinol-8  (cytosol)
   Genes: RMAR_RS07310 and RMAR_RS00670

5. Nitrate reductase (Ubiquinol-8) (rxn10120_c0), EC 1.7.99.4
   2 H+ [cytosol] + Nitrate [cytosol] + Ubiquinol-8 [cytosol] → H2O [cytosol] + 2 H+ [extracellular space] + Nitrite [cytosol] + Ubiquinone-8 [cytosol]
   Genes: RMAR_RS02085

6. Nitrate reductase (Menaquinol-8) (rxn10121_c0)
   2 H+ [cytosol] + Nitrate [cytosol] + Menaquinol 8 [cytosol] ⇌ H2O [cytosol] + 2 H+ [extracellular space] + Nitrite [cytosol] + Menaquinone 8 [cytosol]
   Genes: RMAR_RS02085

7. NADH dehydrogenase (menaquinone-8 & 0 protons) (rxn08971_c0), EC 1.6.5.3
   NADH + H+ + Menaquinone 8 → NAD + Menaquinol 8  (cytosol)
   Genes: RMAR_RS13325

8. cytochrome oxidase bd (menaquinol-8: 2 protons) (rxn10806_c0)
   0.5 O2 [cytosol] + 2 H+ [cytosol] + Menaquinol 8 [cytosol] → H2O [cytosol] + 2 H+ [extracellular space] + Menaquinone 8 [cytosol]
   Genes: RMAR_RS01055

9. glycerol-3-phosphate dehydrogenase (menaquinone-8) (rxn08557_c0), EC 1.1.99.5
   Glycerol-3-phosphate + Menaquinone 8 → Glycerone-phosphate + Menaquinol 8  (cytosol)
   Genes: RMAR_RS02630

10. L-Lactate dehydrogenase (menaquinone) (rxn08793_c0), EC 1.1.2.3
   L-Lactate + Menaquinone 8 → Pyruvate + Menaquinol 8  (cytosol)
   Genes: RMAR_RS07310 and RMAR_RS00670

Genes: RMAR_RS01070, RMAR_RS01065, RMAR_RS01055, RMAR_RS13325, RMAR_RS10825, RMAR_RS10820, RMAR_RS10830, RMAR_RS07310, RMAR_RS00670, RMAR_RS02630, RMAR_RS02085